One subsystem of AGORA2 Helicobacter pylori HLJHP271, a genome-scale metabolic model of Helicobacter pylori HLJHP271, version 2.01: 14 reactions and 10 genes.
Reactions are grouped by the subsystem they have in other AGORA2 strains.

reaction | equation | compartment | EC | gene rule | PMID
1-deoxy-D-xylulose 5-phosphate synthase | Glyceraldehyde 3-phosphate + H+ + Pyruvate -> CO2 + 1-deoxy-D-xylulose 5-phosphate | cytoplasm | 4.1.3.37 | 1214222.3.632.peg | -
1-deoxy-D-xylulose reductoisomerase, reversible | 1-deoxy-D-xylulose 5-phosphate + H+ + NADPH <-> 2-C-methyl-D-erythritol 4-phosphate + NADP+ | cytoplasm | 1.1.1.267 | B443_RS0103890 or WP_017282827.1 | -
2-C-methyl-D-erythritol 4-phosphate cytidylyltransferase | 2-C-methyl-D-erythritol 4-phosphate + CTP + H+ -> 4-(cytidine 5-diphospho)-2-C-methyl-D-erythritol + Diphosphate | cytoplasm | 2.7.7.60 | B443_RS0102805 | -
4-(cytidine 5-diphospho)-2-C-methyl-D-erythritol kinase | 4-(cytidine 5-diphospho)-2-C-methyl-D-erythritol + ATP -> 2-phospho-4-(cytidine 5-diphospho)-2-C-methyl-D-erythritol + ADP + H+ | cytoplasm | 2.7.1.148 | B443_RS0106140 | -
2-C-methyl-D-erythritol 2,4-cyclodiphosphate synthase | 2-phospho-4-(cytidine 5-diphospho)-2-C-methyl-D-erythritol -> 2-C-methyl-D-erythritol 2,4-cyclodiphosphate + CMP | cytoplasm | 4.6.1.12 | B443_RS0102805 | -
2C-methyl-D-erythritol 2,4 cyclodiphosphate dehydratase | 2-C-methyl-D-erythritol 2,4-cyclodiphosphate + NADH -> 1-hydroxy-2-methyl-2-(E)-butenyl 4-diphosphate + H2O + NAD+ | cytoplasm | 1.17.7.1 | B443_RS0101890 | -
1-hydroxy-2-methyl-2-(E)-butenyl 4-diphosphate reductase (dmpp) | 1-hydroxy-2-methyl-2-(E)-butenyl 4-diphosphate + H+ + NADH -> Dimethylallyl diphosphate + H2O + NAD+ | cytoplasm | 1.17.1.2 | WP_017283198.1 or B443_RS0106510 | -
4-hydroxy-3-methylbut-2-enyl diphosphate reductase (NADP), reversible | 1-hydroxy-2-methyl-2-(E)-butenyl 4-diphosphate + H+ + NADPH <-> Dimethylallyl diphosphate + H2O + NADP+ | cytoplasm | 1.17.1.2 | B443_RS0106510 or WP_017283198.1 | -
dimethylallyl-diphosphate:leachianone-G 2-dimethylallyltransferase | Dimethylallyl diphosphate + Leachianone G <-> Diphosphate + Sophoraflavanone G | cytoplasm | - | WP_025447925.1 or B443_RS0106300 | -
1-hydroxy-2-methyl-2-(E)-butenyl 4-diphosphate reductase (ipdp) | 1-hydroxy-2-methyl-2-(E)-butenyl 4-diphosphate + H+ + NADH -> H2O + Isopentenyl diphosphate + NAD+ | cytoplasm | 1.17.1.2 | B443_RS0106510 or WP_017283198.1 | -
all-trans-Heptaprenyltransferase | all-trans-Heptaprenyl diphosphate + Isopentenyl diphosphate -> all-trans-Octaprenyl diphosphate + Diphosphate | cytoplasm | 2.5.1.90 | - | -
trans-hexaprenyltranstransferase | all-trans-Hexaprenyl diphosphate + Isopentenyl diphosphate -> all-trans-Heptaprenyl diphosphate + Diphosphate | cytoplasm | 2.5.1.30 | - | -
Hexaprenyl-pyrophosphate-synthase | Farnesyl diphosphate + 3 Isopentenyl diphosphate -> all-trans-Hexaprenyl diphosphate + 3 Diphosphate | cytoplasm | 2.5.1.83 | - | -
isopentenyl-diphosphateNAD(P)+ oxidoreductase | 1-hydroxy-2-methyl-2-(E)-butenyl 4-diphosphate + H+ + NADPH -> H2O + Isopentenyl diphosphate + NADP+ | cytoplasm | 1.17.1.2 | B443_RS0106510 or WP_017283198.1 | -

Subsystem: Terpenoid backbone biosynthesis